2130.41 (emmamglass/PATHGENN): Purine metabolism
Organism: Ureaplasma urealyticum
42 reactions and 23 genes.
The model file names no subsystems; reactions are grouped by the subsystem or pathway that their identifiers have in BiGG, VMH, KEGG or MetaCyc, so a group may be only a fragment of its pathway.
Gene identifiers with a prefix, such as goq:ACH46_13790, appear to be sequence matches in KEGG and can belong to other species.

- APS + PPi -> ATP + Sulfate in the cytosol. Sulfate Adenylyltransferase (EC 2.7.7.4), encoded by goq:ACH46_13790 or bot:CIT37_06100 or fer:FNB15_04195 or pmob:HG718_01310.
- ATP + APS <-> 3-phosphoadenylylsulfate + ADP + H+ in the cytosol. Adenylylsulfate Kinase (EC 2.7.1.25), encoded by bot:CIT37_06100 or fer:FNB15_04195 or pmob:HG718_01310.
- H2O + ATP -> ADP + Phosphate + H+ in the cytosol. 3.6.4.9-RXN (EC 3.6.1.15, 3.6.1.3, 3.6.1.5), encoded by saf:SULAZ_1426 or uue:UUR10_0193 or apr:Apre_0987.
- Guanine + PRPP -> GMP + PPi + H+ in the cytosol. Diphosphate 5-Phospho-Alpha-D-Ribosyltransferase (EC 2.4.2.22, 2.4.2.7, 2.4.2.8), encoded by syf:Synpcc7942_2454 or upr:UP3_c0248 or uue:UUR10_0112 or uue:UUR10_0558.
- ATP + H+ + GMP <-> GDP + ADP in the cytosol. Guanylate Kinase (EC 2.7.4.8), encoded by uue:UUR10_0207.
- H2O + GMP <-> Phosphate + Guanosine in the cytosol. 5'-AMP nucleotidase (EC 3.1.3.5), encoded by uue:UUR10_0061 or uur:UU055.
- 5-Amino-4-imidazolecarboxyamide + PRPP -> AICAR + PPi + H+ in the cytosol. 1-(5'-Phosphoribosyl)-5-Amino-4-Imidazolecarboxamide:Pyrophosphate Phosphoribosyltransferase (EC 2.4.2.7), encoded by syf:Synpcc7942_2454 or upr:UP3_c0248 or uue:UUR10_0558.
- dGMP + ATP + H+ <-> dGDP + ADP in the cytosol. Dgmp Phosphotransferase (EC 2.7.4.12, 2.7.4.8), encoded by uue:UUR10_0207.
- Phosphoenolpyruvate + H+ + dGDP <-> Pyruvate + dGTP in the cytosol. dATP:pyruvate O2-phosphotransferase (EC 2.7.1.40), encoded by uue:UUR10_0177.
- GDP + Phosphoenolpyruvate + H+ <-> Pyruvate + GTP in the cytosol. GTP:pyruvate 2-O-phosphotransferase (EC 2.7.1.40), encoded by uue:UUR10_0177.
- Phosphoenolpyruvate + H+ + dADP <-> Pyruvate + dATP in the cytosol. dATP:pyruvate 2-O-phosphotransferase (EC 2.7.1.40), encoded by uue:UUR10_0177.
- dGTP + H2O <-> Triphosphate + Deoxyguanosine + H+ in the cytosol. dGTP triphosphohydrolase (EC 3.1.5.1), encoded by spoa:EQM13_11325.
- Guanine + deoxyribose-1-phosphate -> Deoxyguanosine + Phosphate in the cytosol. Deoxyguanosine:orthophosphate ribosyltransferase (EC 2.4.2.1, 2.4.2.4), encoded by uue:UUR10_0279.
- HYXN + deoxyribose-1-phosphate -> Deoxyinosine + Phosphate in the cytosol. Deoxyinosine:orthophosphate ribosyltransferase (EC 2.4.2.1, 2.4.2.4), encoded by uue:UUR10_0279.
- 2',3'-Cyclic GMP + H2O <-> Gp + H+ in the cytosol. 2',3'-Cyclic GMP 3'-nucleotidohydrolase (EC 3.1.4.16), encoded by uue:UUR10_0061 or uur:UU055.
- H2O + Gp -> Phosphate + Guanosine in the cytosol. 3'-nucleotidase (GMP) (EC 3.1.3.6), encoded by uue:UUR10_0061 or uur:UU055.
- 2',3'-Cyclic AMP + H2O <-> 3'-AMP + H+ in the cytosol. 2',3'-Cyclic AMP 3'-nucleotidohydrolase (EC 3.1.4.16), encoded by uue:UUR10_0061 or uur:UU055.
- H2O + 3'-AMP -> Phosphate + Adenosine in the cytosol. 3'-Adenosine monophosphate phosphohydrolase (EC 3.1.3.6), encoded by uue:UUR10_0061 or uur:UU055.
- Adenosine + Phosphate <-> Adenine + Ribose 1-phosphate in the cytosol. Purine Nucleoside Phosphorylase (EC 2.4.2.1), encoded by uue:UUR10_0279.
- PRPP + Adenine -> PPi + AMP + H+ in the cytosol. ADENPRIBOSYLTRAN-RXN (EC 2.4.2.7, 2.4.2.8), encoded by syf:Synpcc7942_2454 or upr:UP3_c0248 or uue:UUR10_0112 or uue:UUR10_0558.
- Adenine + deoxyribose-1-phosphate -> Deoxyadenosine + Phosphate in the cytosol. Deoxyadenosine:orthophosphate ribosyltransferase (EC 2.4.2.1), encoded by uue:UUR10_0279.
- ATP + Deoxyadenosine <-> ADP + H+ + dAMP in the cytosol. ATP:deoxyadenosine 5'-phosphotransferase (EC 2.7.1.76), encoded by uue:UUR10_0098.
- dAMP + H2O -> Phosphate + Deoxyadenosine in the cytosol. 2'-Deoxyadenosine 5'-monophosphate phosphohydrolase (EC 3.1.3.5), encoded by uue:UUR10_0061 or uur:UU055.
- ATP + H+ + dAMP <-> dADP + ADP in the cytosol. Atp:Damp Phosphotransferase (EC 2.7.4.11, 2.7.4.3), encoded by uue:UUR10_0246.
- HYXN + Ribose 1-phosphate -> Inosine + Phosphate in the cytosol. Inosine:Phosphate Alpha-D-Ribosyltransferase (EC 2.4.2.1, 2.4.2.15), encoded by uue:UUR10_0279.
- IMP + H2O <-> Phosphate + Inosine in the cytosol. 5'-AMP nucleotidase (EC 3.1.3.5, 3.1.3.99), encoded by uue:UUR10_0061 or uur:UU055.
- XAN + Ribose 1-phosphate -> Xanthosine + Phosphate in the cytosol. Xanthosine:Orthophosphate Ribosyltransferase (EC 2.4.2.-, 2.4.2.1), encoded by uue:UUR10_0279.
- Guanine + Ribose 1-phosphate -> Guanosine + Phosphate in the cytosol. Purine Nucleoside Phosphorylase (EC 2.4.2.1, 2.4.2.15), encoded by uue:UUR10_0279.
- ATP + Adenosine -> ADP + AMP + H+ in the cytosol. ADENOSINE-KINASE-RXN (EC 2.7.1.20, 2.7.1.74), encoded by uue:UUR10_0098.
- H2O + AMP -> Phosphate + Adenosine in the cytosol. 5'-Nucleotidase (EC 3.1.3.5), encoded by uue:UUR10_0061 or uur:UU055.
- H2O + dGMP -> Phosphate + Deoxyguanosine in the cytosol. 2'-Deoxyguanosine 5'-monophosphate phosphohydrolase (EC 3.1.3.5), encoded by uue:UUR10_0061 or uur:UU055.
- PRPP + HYXN -> PPi + H+ + IMP in the cytosol. Hypoxanthine Phosphoribosyltransferase (EC 2.4.2.8), encoded by uue:UUR10_0112.
- H2O + NAD + IMP <-> NADH + H+ + XMP in the cytosol. IMP dehydrogenase (EC 1.1.1.205), encoded by poc:NCTC13071_00691.
- XMP + H2O -> Phosphate + Xanthosine in the cytosol. Xanthosine 5'-Phosphate Phosphohydrolase (EC 3.1.3.5), encoded by uue:UUR10_0061 or uur:UU055.
- PRPP + XAN -> PPi + H+ + XMP in the cytosol. Xmp:Pyrophosphate Phosphoribosyltransferase (EC 2.4.2.22, 2.4.2.8), encoded by uue:UUR10_0112.
- ATP + AMP + H+ <-> 2 ADP in the cytosol. Adenylokinase (EC 2.7.4.3), encoded by uue:UUR10_0246.
- Guanosine 3',5'-bis(diphosphate) + H2O -> PPi + GDP in the cytosol. Guanosine-3',5'-bis(diphosphate) 3'-pyrophosphohydrolase (EC 3.1.7.2), encoded by uue:UUR10_0281.
- ATP + GTP <-> Guanosine 5'-triphosphate,3'-diphosphate + AMP + 2 H+ in the cytosol. Gtp Diphosphokinase (EC 2.7.6.5), encoded by uue:UUR10_0281.
- ATP -> cAMP + PPi + H+ in the cytosol. Adenylate Cyclase, Nucleus (EC 4.6.1.1), encoded by aba:Acid345_2395.
- GTP -> cGMP + PPi + H+ in the cytosol. Guanylate Cyclase, Nucleus (EC 4.6.1.1, 4.6.1.2), encoded by aba:Acid345_2395.
- ATP + APS -> AppppA + Sulfate + H+ in the cytosol. APS:ATP adenylyltransferase (EC 2.7.7.53), encoded by fgg:FSB75_12625.
- ATP + ADP -> Phosphate + H+ + AppppA in the cytosol. ADP:ATP adenylyltransferase (EC 2.7.7.53), encoded by fgg:FSB75_12625.

Genes: goq:ACH46_13790, bot:CIT37_06100, fer:FNB15_04195, pmob:HG718_01310, saf:SULAZ_1426, uue:UUR10_0193, apr:Apre_0987, syf:Synpcc7942_2454, upr:UP3_c0248, uue:UUR10_0112, uue:UUR10_0558, uue:UUR10_0207, uue:UUR10_0279, uue:UUR10_0061, uur:UU055, uue:UUR10_0246, poc:NCTC13071_00691, spoa:EQM13_11325, uue:UUR10_0177, uue:UUR10_0098, uue:UUR10_0281, aba:Acid345_2395, fgg:FSB75_12625